Transport in Leptospira interrogans serovar Bataviae
Subsystem of 312175.13 (emmamglass/PATHGENN), a genome-scale metabolic model of Leptospira interrogans serovar Bataviae. It holds 40 reactions.
The model file names no subsystems; reactions are grouped by the subsystem or pathway that their identifiers have in BiGG, VMH, KEGG or MetaCyc, so a group may be only a fragment of its pathway.

1. L-proline transport via ABC system (periplasm), EC 3.6.3.22
   H2O [extracellular] + L-Proline [extracellular] + ATP [cytosol] -> ADP [cytosol] + Phosphate [cytosol] + H+ [cytosol] + L-Proline [cytosol]

2. TRANS-RXN-227.cm
   Citrulline [extracellular] <-> Citrulline [cytosol]

3. adenosine transport via diffusion (extracellular to periplasm)
   Adenosine [extracellular] <-> Adenosine [cytosol]

4. Riboflavin permease
   Riboflavin [extracellular] <-> Riboflavin [cytosol]

5. Nicotinamide Transport
   Nicotinamide [extracellular] <-> Nicotinamide [cytosol]

6. Thiamine transport via diffusion (extracellular to periplasm)
   Thiamin [extracellular] <-> Thiamin [cytosol]

7. tryptophan uptake
   L-Tryptophan [extracellular] <-> L-Tryptophan [cytosol]

8. Chloride/Proton Antiport
   H+ [extracellular] + 2 Cl- [extracellular] <-> H+ [cytosol] + 2 Cl- [cytosol]

9. Oxaloacetate Decarboxylase (na pump)
   2 Na+ [extracellular] + Oxaloacetate [extracellular] + H+ [extracellular] <-> 2 Na+ [cytosol] + CO2 [cytosol] + Pyruvate [cytosol]

10. JM_Cre_733
   Citrate [extracellular] + Oxaloacetate [extracellular] + H+ [extracellular] <-> Oxaloacetate [cytosol] + H+ [cytosol] + Citrate [cytosol]

11. manganese transport in via permease (no H+)
   Mn2+ [extracellular] <-> Mn2+ [cytosol]

12. Biotin ABC transporter
   BIOT [extracellular] + H2O [extracellular] + ATP [cytosol] -> ADP [cytosol] + Phosphate [cytosol] + H+ [cytosol] + BIOT [cytosol]

13. calcium (Ca+2) transport via diffusion (extracellular to periplasm)
   Ca2+ [extracellular] <-> Ca2+ [cytosol]

14. Cotransport of L-methionine and H+
   2 L-Methionine [extracellular] + 2 H+ [extracellular] <-> 2 L-Methionine [cytosol] + 2 H+ [cytosol]

15. cytosine transport via diffusion (extracellular to periplasm)
   Cytosine [extracellular] <-> Cytosine [cytosol]

16. Folate Transport (Plasma Membrane)
   Folate [extracellular] <-> Folate [cytosol]

17. Rxnbwi-115367.Ce
   Co2+ [extracellular] + H2O [extracellular] + ATP [cytosol] <-> ADP [cytosol] + Phosphate [cytosol] + H+ [cytosol] + Co2+ [cytosol]

18. Mg2+-Importing Atpase, EC 3.6.3.2, 7.2.2.m
   Mg [extracellular] + H2O [extracellular] + ATP [cytosol] -> ADP [cytosol] + Phosphate [cytosol] + H+ [cytosol] + Mg [cytosol]

19. ATP phosphohydrolase (polar-amino-acid-importing), EC 3.6.3.21
   L-Tyrosine [extracellular] + H2O [extracellular] + ATP [cytosol] -> ADP [cytosol] + Phosphate [cytosol] + H+ [cytosol] + L-Tyrosine [cytosol]

20. Cotransport of L-phenylalanine and H+
   2 L-Phenylalanine [extracellular] + 2 H+ [extracellular] <-> 2 L-Phenylalanine [cytosol] + 2 H+ [cytosol]

21. Nonpolar-Amino-Acid-Transporting Atpase, EC 3.6.3.22
   H2O [extracellular] + ATP [cytosol] + L-Tryptophan [extracellular] -> ADP [cytosol] + Phosphate [cytosol] + L-Tryptophan [cytosol] + H+ [cytosol]

22. Cotransport of L-leucine and H+
   2 H+ [extracellular] + 2 L-Leucine [extracellular] <-> 2 H+ [cytosol] + 2 L-Leucine [cytosol]

23. Light_rxn_1
   2 NADPH [cytosol] + O2 [cytosol] + 14 H+ [cytosol] -> 2 H2O [extracellular] + 2 NADP [cytosol] + 12 H+ [extracellular]

24. Pyridoxine active transporter
   H2O [cytosol] + ATP [cytosol] + Pyridoxol [extracellular] -> ADP [cytosol] + Phosphate [cytosol] + H+ [cytosol] + Pyridoxol [cytosol]

25. Cotransport of L-histidine and H+
   2 H+ [extracellular] + 2 L-Histidine [extracellular] <-> 2 H+ [cytosol] + 2 L-Histidine [cytosol]

26. Pantothenate transport via diffusion (extracellular to periplasm)
   PAN [extracellular] <-> PAN [cytosol]

27. cytidine transport via diffusion (extracellular to periplasm)
   Cytidine [extracellular] <-> Cytidine [cytosol]

28. Mannose-6-phosphate transport via phosphate antiport (periplasm)
   D-mannose-6-phosphate [extracellular] + 2 Phosphate [extracellular] <-> 2 Phosphate [cytosol] + D-mannose-6-phosphate [cytosol]

29. MAN6P transport in/out via proton symport
   D-mannose-6-phosphate [extracellular] + H+ [extracellular] <-> H+ [cytosol] + D-mannose-6-phosphate [cytosol]

30. Nonpolar-Amino-Acid-Transporting Atpase, EC 3.6.3.22
   L-Valine [extracellular] + H2O [extracellular] + ATP [cytosol] -> ADP [cytosol] + Phosphate [cytosol] + H+ [cytosol] + L-Valine [cytosol]

31. aspartate-glutamate peroxisomal shuttle
   L-Glutamate [extracellular] + L-Aspartate [extracellular] <-> L-Glutamate [cytosol] + L-Aspartate [cytosol]

32. sodium independent glutamine/arginine exchange
   L-Arginine [extracellular] + L-Glutamine [extracellular] <-> L-Arginine [cytosol] + L-Glutamine [cytosol]

33. L-Lysine Transport Out Via Proton Antiport Reversible
   L-Lysine [extracellular] + H+ [extracellular] <-> L-Lysine [cytosol] + H+ [cytosol]

34. Cotransport of L-serine and H+
   2 L-Serine [extracellular] + 2 H+ [extracellular] <-> 2 L-Serine [cytosol] + 2 H+ [cytosol]

35. Cotransport of L-glycine and H+
   2 Glycine [extracellular] + 2 H+ [extracellular] <-> 2 Glycine [cytosol] + 2 H+ [cytosol]

36. Trans-Rxnbwi-115362.Ce.Maizeexp.Asn_Asn
   L-Asparagine [extracellular] <-> L-Asparagine [cytosol]

37. Trans-Rxnbwi-115637.Ce.Maizeexp.Thr_Thr
   H+ [extracellular] + L-Threonine [extracellular] <-> H+ [cytosol] + L-Threonine [cytosol]

38. Cotransport of L-alanine and H+
   2 L-Alanine [extracellular] + 2 H+ [extracellular] <-> 2 L-Alanine [cytosol] + 2 H+ [cytosol]

39. Cotransport of L-cysteine and H+
   2 H+ [extracellular] + 2 L-Cysteine [extracellular] <-> 2 H+ [cytosol] + 2 L-Cysteine [cytosol]

40. Trans-Rxnbwi-115637.Ce.Maizeexp.Ile_Ile
   H+ [extracellular] + L-Isoleucine [extracellular] <-> H+ [cytosol] + L-Isoleucine [cytosol]